One subsystem of filtered-Reactions.tbl (DriesClose/Validation-PaRMMoSaHN), a genome-scale metabolic model of an organism or community that the file does not name: 17 reactions and 3 genes.

- ATP + 2'-Deoxy-5-hydroxymethylcytidine-5'-diphosphate <=> ADP + 2'-Deoxy-5-hydroxymethylcytidine-5'-triphosphate in the cytosol. ATP:2'-deoxy-5-hydroxymethylcytidine-5'-diphosphate phosphotransferase (EC 2.7.4.6), encoded by EGBHEG_24165. KEGG R00139; MetaNetX MNXR106405.
- ATP + UDP <=> ADP + UTP in the cytosol. ATP:UDP phosphotransferase (EC 2.7.4.6), encoded by EGBHEG_24165. KEGG R00156; MetaNetX MNXR101935.
- NH3 + ATP + UTP => Phosphate + 2 H+ + ADP + CTP in the cytosol. UTP:ammonia ligase(ADP-forming) (EC 6.3.4.2), encoded by EGBHEG_24660. KEGG R00571; MetaNetX MNXR96944.
- ATP + CDP <=> ADP + CTP in the cytosol. ATP:CDP phosphotransferase (EC 2.7.4.6), encoded by EGBHEG_24165. KEGG R00570; MetaNetX MNXR101936.
- H2O + ATP + L-Glutamine + UTP => Phosphate + 2 H+ + ADP + L-Glutamate + CTP in the cytosol. UTP:L-glutamine amido-ligase (ADP-forming) (EC 6.3.4.2), encoded by EGBHEG_24660. KEGG R00573; MetaNetX MNXR96945.
- H+ + ATP + UMP <=> ADP + UDP in the cytosol. ATP:UMP phosphotransferase (EC 2.7.4.22, 2.7.4.14, 2.7.4.5), encoded by EGBHEG_19620. KEGG R00158; MetaNetX MNXR105118.
- ATP + GDP <=> ADP + GTP in the cytosol. ATP:GDP phosphotransferase (EC 2.7.4.6), encoded by EGBHEG_24165. KEGG R00330; MetaNetX MNXR96119.
- ATP + NDP <=> ADP + NTP in the cytosol. ATP:nucleoside-diphosphate phosphotransferase (EC 2.7.4.6), encoded by EGBHEG_24165. KEGG R00331; MetaNetX MNXR106478.
- H+ + ATP + CMP => ADP + CDP in the cytosol. ATP:CMP phosphotransferase (EC 2.7.4.22, 2.7.4.14, 2.7.4.5), encoded by EGBHEG_19620. KEGG R00512; MetaNetX MNXR97047.
- ATP + IDP <=> ADP + ITP in the cytosol. ATP:IDP phosphotransferase (EC 2.7.4.6), encoded by EGBHEG_24165. KEGG R00722; MetaNetX MNXR101941.
- ATP + dADP <=> ADP + dATP in the cytosol. ATP:dADP phosphotransferase (EC 2.7.4.6), encoded by EGBHEG_24165. KEGG R01137; MetaNetX MNXR101940.
- H+ + ATP + dCMP <=> ADP + dCDP in the cytosol. ATP:dCMP phosphotransferase (EC 2.7.4.22, 2.7.4.14, 2.7.4.5), encoded by EGBHEG_19620. KEGG R01665; MetaNetX MNXR97053.
- ATP + dCDP <=> ADP + dCTP in the cytosol. ATP:dCDP phosphotransferase (EC 2.7.4.6), encoded by EGBHEG_24165. KEGG R02326; MetaNetX MNXR101939.
- ATP + dGDP <=> ADP + dGTP in the cytosol. ATP:dGDP phosphotransferase (EC 2.7.4.6), encoded by EGBHEG_24165. KEGG R01857; MetaNetX MNXR96118.
- ATP + dTDP <=> ADP + TTP in the cytosol. ATP:dTDP phosphotransferase (EC 2.7.4.6), encoded by EGBHEG_24165. KEGG R02093; MetaNetX MNXR101937.
- ATP + dUDP <=> ADP + dUTP in the cytosol. ATP:dUDP phosphotransferase (EC 2.7.4.6), encoded by EGBHEG_24165. KEGG R02331; MetaNetX MNXR101938.
- ATP + dIDP <=> ADP + dITP in the cytosol. ATP:dIDP phosphotransferase (EC 2.7.4.6), encoded by EGBHEG_24165. KEGG R03530; MetaNetX MNXR101934.

Subsystem: UTP and CTP de novo biosynthesis